Glycolysis / Gluconeogenesis in an organism or community that the file does not name
Subsystem of curated_model_2017_09_19_15:28:39 (gulermalaria/iPfal17_curation), a genome-scale metabolic model of an organism or community that the file does not name. It holds 12 reactions and 17 genes.
The model file names no subsystems; reactions are grouped by the subsystem or pathway that their identifiers have in BiGG, VMH, KEGG or MetaCyc, so a group may be only a fragment of its pathway.

- D Glycerate 2 phosphate ⇌ H2O + Phosphoenolpyruvate in the cytoplasm. phosphopyruvate hydratase (EC 4.2.1.11), encoded by PF10_0155.
- ADP + H + Phosphoenolpyruvate → ATP + Pyruvate in the cytoplasm. Pyruvate kinase (EC 2.7.1.40), encoded by PFF1300w.
- L_Lactate + NAD+ ⇌ H + Nicotinamide adenine dinucleotide reduced + Pyruvate in the cytoplasm. L-lactate dehydrogenase (EC 1.1.1.27), encoded by PF13_0141 or PF13_0144.
- ATP + D_Glucose → ADP + D Glucose 6 phosphate + H in the cytoplasm. hexokinase (EC 2.7.1.1, 2.7.1.2), encoded by PFF1155w.
- D Glucose 6 phosphate ⇌ D Fructose 6 phosphate in the cytoplasm. Glucose-6-phosphate isomerase (EC 5.3.1.9), encoded by PF14_0341.
- ATP + D Fructose 6 phosphate → ADP + D Fructose 1 6 bisphosphate + H in the cytoplasm. 6-phosphofructokinase (EC 2.7.1.11), encoded by PF11_0294 or PFI0755c.
- D Fructose 1 6 bisphosphate ⇌ Dihydroxyacetone_phosphate + Glyceraldehyde 3 phosphate in the cytoplasm. Fructose-bisphosphate aldolase (EC 4.1.2.13), encoded by PF14_0425.
- Dihydroxyacetone_phosphate ⇌ Glyceraldehyde 3 phosphate in the cytoplasm. Triose-phosphate isomerase (EC 5.3.1.1), encoded by PF14_0378.
- Glyceraldehyde 3 phosphate + NAD+ + Phosphate ⇌ 3 Phospho D glyceroyl phosphate + H + Nicotinamide adenine dinucleotide reduced in the cytoplasm. glyceraldehyde-3-phosphate dehydrogenase (phosphorylating) (EC 1.2.1.12, 1.2.1.59), encoded by PF14_0598.
- 3 Phospho D glyceroyl phosphate + ADP → 3 Phospho D glycerate + ATP in the cytoplasm. Phosphoglycerate kinase (EC 2.7.2.3), encoded by PFI1105w or MAL13P1.40.
- D Glycerate 2 phosphate ⇌ 3 Phospho D glycerate in the cytoplasm. Phosphoglycerate mutase (EC 5.4.2.1, 5.4.2.11, 5.4.2.12), encoded by PF11_0208 or PFD0660w or PFC0430w.
- ATP + Coenzyme_A + Propionate n C30 → ADP + Phosphate + Propanoyl_CoA in the cytoplasm. Acetate-CoA ligase (ADP-forming), encoded by PF14_0357.